One subsystem of Path2Models BMID000000142022, a genome-scale metabolic model of Methylacidiphilum infernorum (isolate V4): 27 reactions and 29 genes.
The model assigns no subsystems; reactions are grouped by the KEGG pathway of their KEGG reaction, so a group may be only a fragment of its pathway. Arrows are two-way because the pipeline did not curate directions.

1. L-Glutamate:ammonia ligase (ADP-forming), EC 6.3.1.2
   H(+) + L-glutamine zwitterion + ADP + phosphate <-> NH4(+) + ATP + L-glutamate  (intracellular)
   Genes: Minf_1203 or MetaCyc_GJEI_1228_MONOMER
   KEGG R00253

2. L-Glutamate:NADP+ oxidoreductase (transaminating), EC 1.4.1.13
   H(+) + 2-oxoglutarate + L-glutamine zwitterion + NADPH <-> NADP(+) + 2 L-glutamate  (intracellular)
   Genes: Minf_0627 or Minf_2281 or Minf_1369 or Minf_1762
   KEGG R00114

3. L-glutamate:NAD+ oxidoreductase (transaminating), EC 1.4.1.14
   H(+) + NADH(2-) + 2-oxoglutarate + L-glutamine zwitterion <-> NAD(+) + 2 L-glutamate  (intracellular)
   Genes: Minf_0627 or Minf_2281 or Minf_1369 or Minf_1762
   KEGG R00093

4. L-glutamate:NAD+ oxidoreductase (deaminating), EC 1.4.1.2, 1.4.1.3, 1.4.1.4
   H2O + NAD(+) + L-glutamate <-> H(+) + NADH(2-) + NH4(+) + 2-oxoglutarate  (intracellular)
   Genes: Minf_1762 or Minf_0627 or Minf_1369 or Minf_2281
   KEGG R00243

5. L-Glutamate:NADP+ oxidoreductase (deaminating), EC 1.4.1.13, 1.4.1.2, 1.4.1.3, 1.4.1.4
   H2O + NADP(+) + L-glutamate <-> H(+) + NH4(+) + 2-oxoglutarate + NADPH  (intracellular)
   Genes: Minf_1762 or Minf_0627 or Minf_1369 or Minf_2281 or MetaCyc_GJEI_1799_MONOMER
   KEGG R00248

6. NIRBD-RXN.c, EC 1.6.6.-, 1.7.1.4
   5 H(+) + 3 NADH(2-) + nitrite <-> NH4(+) + 2 H2O + 3 NAD(+)  (intracellular)
   Genes: Minf_1092 or Minf_1093
   KEGG R00787

7. nitrite:NAD+ oxidoreductase, EC 1.17.3.2, 1.7.1.1, 1.7.1.2
   H(+) + NADH(2-) + nitrate <-> nitrite + H2O + NAD(+)  (intracellular)
   Genes: Minf_1094
   KEGG R00794

8. nitrous-oxide:NAD+ oxidoreductase, EC 1.7.1.14, 1.7.2.5, 1.7.99.7
   H2O + dinitrogen oxide + NAD(+) <-> H(+) + NADH(2-) + 2 nitric oxide  (intracellular)
   Genes: Minf_0041 or Minf_0042
   KEGG R02492

9. nitric-oxide:ferricytochrome-c oxidoreductase, EC 1.7.2.1
   H2O + nitric oxide + ferricytochrome c <-> H(+) + nitrite + ferrocytochrome c  (intracellular)
   Genes: Minf_0929
   KEGG R00783

10. hydroxylamine:ferricytochrome-c oxidoreductase, EC 1.7.2.6
   H2O + 2 ferricytochrome c + hydroxylamine <-> 5 H(+) + nitrite + 2 ferrocytochrome c  (intracellular)
   Genes: Minf_2434
   KEGG R10164

11. nitrous-oxide:ferricytochrome-c oxidoreductase, EC 1.7.2.5
   H2O + 2 ferricytochrome c + dinitrogen oxide <-> 2 H(+) + 2 nitric oxide + 2 ferrocytochrome c  (intracellular)
   Genes: Minf_0041 or Minf_0042
   KEGG R00294

12. ammonia:ferricytochrome-c oxidoreductase, EC 1.7.2.2
   6 H(+) + nitrite + 6 ferrocytochrome c <-> NH4(+) + 2 H2O + 6 ferricytochrome c  (intracellular)
   Genes: Minf_1092 or Minf_1093
   KEGG R05712

13. Nitrite reductase (NAD(P)H), EC 1.7.1.4
   5 H(+) + nitrite + 3 NADPH <-> NH4(+) + 2 H2O + 3 NADP(+)  (intracellular)
   Genes: Minf_1092 or Minf_1093 or MetaCyc_GJEI_1116_MONOMER
   KEGG R00789

14. nitrite:NADP+ oxidoreductase, EC 1.7.1.1, 1.7.1.2, 1.7.1.3
   H(+) + nitrate + NADPH <-> nitrite + H2O + NADP(+)  (intracellular)
   Genes: Minf_1094 or MetaCyc_GJEI_1117_MONOMER
   KEGG R00796

15. nitrous-oxide:NADP+ oxidoreductase, EC 1.7.1.14, 1.7.2.5
   H2O + NADP(+) + dinitrogen oxide <-> H(+) + 2 nitric oxide + NADPH  (intracellular)
   Genes: Minf_0041 or Minf_0042 or MetaCyc_GJEI_43_MONOMER or MetaCyc_GJEI_44_MONOMER
   KEGG R09446

16. nitric-oxide:oxidized azurin oxidoreductase, EC 1.7.2.1
   H2O + nitric oxide + an oxidized azurin <-> H(+) + nitrite + a reduced azurin  (intracellular)
   Genes: Minf_0929
   KEGG R00785

17. nitrite:acceptor oxidoreductase, EC 1.7.99.4
   nitrite + H2O + an oxidized electron acceptor <-> nitrate + AH2  (intracellular)
   Genes: Minf_1094 or MetaCyc_GJEI_1254_MONOMER
   KEGG R00798

18. nitrite:ferredoxin oxidoreductase, EC 1.7.7.2
   nitrite + 2 oxidized ferredoxin + H2O <-> 2 reduced ferredoxin + nitrate  (intracellular)
   Genes: Minf_1094 or MetaCyc_GJEI_1117_MONOMER
   KEGG R00791

19. reduced ferredoxin:dinitrogen oxidoreductase (ATP-hydrolysing), EC 1.18.6.1
   8 H(+) + 8 reduced ferredoxin + 16 H2O + 16 ATP + dinitrogen <-> 2 NH4(+) + 8 oxidized ferredoxin + 16 ADP + 16 phosphate + H2  (intracellular)
   Genes: Minf_0472 or Minf_1873 or Minf_1874 or Minf_1876
   KEGG R05185

20. Ammonia:ferredoxin oxidoreductase, EC 1.7.7.1
   7 H(+) + nitrite + 6 reduced ferredoxin <-> NH4(+) + 6 oxidized ferredoxin + 2 H2O  (intracellular)
   Genes: Minf_1092 or Minf_1093
   KEGG R00790

21. Reduced flavodoxin:dinitrogen oxidoreductase (ATP-hydrolysing), EC 1.19.6.1
   H2O + ATP + 6 a reduced flavodoxin + dinitrogen <-> 2 NH4(+) + 6 an oxidized flavodoxin + ADP + phosphate  (intracellular)
   Genes: Minf_1873 or Minf_1874 or Minf_1876 or Minf_0472
   KEGG R05186

22. R09809, EC 1.7.1.14
   H2O + dinitrogen oxide <-> NH4(+) + nitric oxide  (intracellular)
   Genes: Minf_0041 or Minf_0042
   KEGG R09809

23. Carbon-dioxide:ammonia ligase (ADP-forming,carbamate-phosphorylating), EC 6.3.4.16
   3 H(+) + carbamoyl phosphate(2-) + 2 ADP + phosphate <-> CO(2) + NH4(+) + H2O + 2 ATP  (intracellular)
   Genes: MetaCyc_GJEI_1595_MONOMER or MetaCyc_GJEI_1970_MONOMER
   KEGG R00149

24. carbonate hydro-lyase (carbon-dioxide-forming), EC 1.6.5.4, 4.2.1.1
   H(+) + bicarbonate <-> CO(2) + H2O  (intracellular)
   Genes: Minf_2369 or MetaCyc_GJEI_2414_MONOMER
   KEGG R00132, R10092

25. Cyanate C-N-lyase, EC 4.2.1.104
   H(+) + CO(2) + carbamate <-> H(+) + isocyanic acid + bicarbonate  (intracellular)
   Genes: Minf_0636 or MetaCyc_GJEI_642_MONOMER
   KEGG R03546

26. carbamate hydro-lyase, EC 3.5.1.110, 4.2.1.104
   2 H(+) + carbamate <-> CO(2) + NH4(+)  (intracellular)
   Genes: MetaCyc_GJEI_642_MONOMER
   KEGG R07316

27. R09808, EC 1.7.1.14
   dinitrogen oxide + dinitrogen <-> hydrogen azide + nitric oxide  (intracellular)
   Genes: Minf_0041 or Minf_0042
   KEGG R09808

Subsystem: Nitrogen metabolism